Purine metabolism in Saccharomyces cerevisiae S288C
Subsystem of Model Exported from COBRA Toolbox (hongzhonglu/yeast_GEM_multi_omics_analysis), a genome-scale metabolic model of Saccharomyces cerevisiae S288C. It holds 59 reactions and 38 genes.

1. 3',5'-cyclic-nucleotide phosphodiesterase (r_0034)
   3',5'-cyclic dAMP + H2O -> dAMP + H+  (cytoplasm)
   Genes: PDE2

2. deoxyadenylate kinase (r_1729)
   ATP + dAMP <-> ADP + dADP  (cytoplasm)
   Genes: FAP7

3. dADP deamination (r_1725)
   dADP + H+ + H2O -> ammonium + dIDP  (cytoplasm)

4. 3',5'-cyclic-nucleotide phosphodiesterase (r_0035)
   3',5'-cyclic IMP + H2O -> H+ + IMP  (cytoplasm)
   Genes: PDE2

5. adenylosuccinate synthase (r_0153)
   GTP + IMP + L-aspartate -> adenylo-succinate + GDP + 2 H+ + phosphate  (cytoplasm)
   Genes: ADE12

6. adenylosuccinate lyase (r_0152)
   adenylo-succinate <-> AMP + fumarate  (cytoplasm)
   Genes: ADE13

7. IMP dehydrogenase (r_0565)
   H2O + IMP + NAD -> H+ + NADH + xanthosine-5-phosphate  (cytoplasm)
   Genes: IMD2 or IMD3 or IMD4

8. GMP synthase (r_0514)
   ATP + H2O + L-glutamine + xanthosine-5-phosphate -> AMP + diphosphate + GMP + 2 H+ + L-glutamate  (cytoplasm)
   Genes: GUA1

9. guanylate kinase (r_0528)
   ATP + GMP -> ADP + GDP  (cytoplasm)
   Genes: GUK1

10. 5'-nucleotidase (XMP) (r_1620)
   H2O + xanthosine-5-phosphate -> phosphate + xanthosine  (cytoplasm)

11. inosine monophosphate cyclohydrolase (r_0570)
   phosphoribosyl-formamido-carboxamide <-> H2O + IMP  (cytoplasm)
   Genes: ADE16 or ADE17

12. 3',5'-cyclic-nucleotide phosphodiesterase (r_0037)
   3',5'-cyclic CMP + H2O -> CMP + H+  (cytoplasm)
   Genes: PDE2

13. adenosine monophosphate deaminase (r_0143)
   AMP + H+ + H2O -> ammonium + IMP  (cytoplasm)
   Genes: AMD1

14. adenylate cyclase (r_0147)
   ATP -> 3',5'-cyclic AMP + diphosphate  (cytoplasm)
   Genes: CYR1

15. 3',5'-cyclic-nucleotide phosphodiesterase (r_0033)
   3',5'-cyclic AMP + H2O -> AMP + H+  (cytoplasm)
   Genes: PDE1 or PDE2

16. adenylate kinase (r_0148)
   AMP + ATP -> 2 ADP  (cytoplasm)
   Genes: FAP7 or ADK1

17. Ap4A hydrolase (r_0204)
   H2O + P(1),P(4)-bis(5'-adenosyl) tetraphosphate <-> 2 ADP + 2 H+  (cytoplasm)
   Genes: HNT2

18. ATP adenylyltransferase (r_0223)
   ADP + GTP + H+ -> P1-(5'-adenosyl),P4-(5'-guanosyl) tetraphosphate + phosphate  (cytoplasm)
   Genes: APA1

19. ATP adenylyltransferase (r_0224)
   GDP + GTP + H+ -> P(1),P(4)-bis(5'-guanosyl) tetraphosphate + phosphate  (cytoplasm)
   Genes: APA1

20. deoxyadenosine deaminase (r_0328)
   2'-deoxyadenosine + H+ + H2O -> 2'-deoxyinosine + ammonium  (cytoplasm)
   Genes: AAH1

21. nucleoside diphosphate kinase (r_0800)
   ATP + GDP -> ADP + GTP  (cytoplasm)
   Genes: YNK1

22. nucleoside triphosphatase (r_0804)
   GTP + H2O -> GDP + H+ + phosphate  (cytoplasm)
   Genes: FUN12 or DNM1 or YND1

23. phosphoribosylpyrophosphate amidotransferase (r_0915)
   H2O + L-glutamine + PRPP -> 5-phosphoribosylamine + diphosphate + L-glutamate  (cytoplasm)
   Genes: ADE4

24. phosphoribosylglycinamidine synthetase (r_0914)
   5-phosphoribosylamine + ATP + L-glycine -> 5-phospho-ribosyl-glycineamide + ADP + H+ + phosphate  (cytoplasm)
   Genes: ADE57

25. glycinamide ribotide transformylase (r_0499)
   10-formyl-THF + 5-phospho-ribosyl-glycineamide -> 5'-phosphoribosyl-N-formylglycineamide + H+ + THF  (cytoplasm)
   Genes: ADE8

26. 5'-phosphoribosylformyl glycinamidine synthetase (r_0079)
   5'-phosphoribosyl-N-formylglycineamide + ATP + H2O + L-glutamine -> 5'-phosphoribosyl-N-formylglycineamidine + ADP + H+ + L-glutamate + phosphate  (cytoplasm)
   Genes: ADE6

27. phopshoribosylaminoimidazole synthetase (r_0855)
   5'-phosphoribosyl-N-formylglycineamidine + ATP -> 5'-phosphoribosyl-5-aminoimidazole + ADP + H+ + phosphate  (cytoplasm)
   Genes: ADE57
   Note: MetaNetX ID curated (PR #220) | alternative MetaNetX ID MNXR108734 (PR #220) | model.S(601,678) curated (PR #222)

28. phosphoribosylaminoimidazole-carboxylase (r_0911)
   5'-phosphoribosyl-5-aminoimidazole + CO2 -> H+ + phosphoribosyl-carboxy-aminoimidazole  (cytoplasm)
   Genes: ADE2
   Note: alternative MetaNetX ID MNXR136160 (PR #220) | KEGG ID curated (PR #220) | alternative KEGG ID "R07404, R7405" (PR #220) | model.S(288,700) curated (PR #222) | model.S(324,700) curated (PR #222) | model.S(610,700) curated (PR #222) | model.S(1035,700) curated (PR #222)

29. phosphoribosyl amino imidazolesuccinocarbozamide synthetase (r_0908)
   ATP + L-aspartate + phosphoribosyl-carboxy-aminoimidazole -> 5'-phosphoribosyl-4-(N-succinocarboxamide)-5-aminoimidazole + ADP + 2 H+ + phosphate  (cytoplasm)
   Genes: ADE1
   Note: model.S(601,697) curated (PR #222)

30. adenylosuccinate lyase (AICAR) (r_0151)
   5'-phosphoribosyl-4-(N-succinocarboxamide)-5-aminoimidazole -> AICAR + fumarate  (cytoplasm)
   Genes: ADE13

31. phosphoribosylaminoimidazolecarboxamide formyltransferase (r_0912)
   10-formyl-THF + AICAR <-> phosphoribosyl-formamido-carboxamide + THF  (cytoplasm)
   Genes: ADE16 or ADE17

32. ribonucleoside-triphosphate reductase (ATP) (r_0970)
   ATP + H+ + TRX1 -> dATP + H2O + TRX1 disulphide  (cytoplasm)
   Genes: TRX2
   Note: alternative MetaNetX ID MNXR137376 (PR #220) | model.S(601,741) curated (PR #222)

33. dATP deamination (r_1723)
   dATP + H+ + H2O -> ammonium + dITP  (cytoplasm)

34. ribonucleoside-triphosphate reductase (GTP) (r_0972)
   GTP + H+ + TRX1 -> dGTP + H2O + TRX1 disulphide  (cytoplasm)
   Genes: TRX2
   Note: alternative MetaNetX ID MNXR137377 (PR #220) | model.S(601,743) curated (PR #222)

35. nucleoside-triphosphatase (dGTP) (r_1975)
   dGTP + H2O -> dGDP + H+ + phosphate  (cytoplasm)

36. deoxyguanylate kinase (dGMP:ATP) (r_0330)
   ATP + dGMP <-> ADP + dGDP  (cytoplasm)
   Genes: GUK1

37. nucleoside-diphosphatase (dGDP) (r_1974)
   dGDP + H2O -> dGMP + H+ + phosphate  (cytoplasm)

38. ribonucleotide reductase (r_0974)
   ADP + H+ + TRX1 -> dADP + H2O + TRX1 disulphide  (cytoplasm)
   Genes: RNR1 or RNR4 or RNR3 or RNR2
   Note: alternative MetaNetX ID MNXR137337 (PR #220) | model.S(601,745) curated (PR #222)

39. ribonucleotide reductase (r_0975)
   ADP + H+ + TRX1 -> dADP + H2O + TRX1 disulphide  (cytoplasm)
   Genes: RNR1 or RNR4 or RNR3 or RNR2
   Note: alternative MetaNetX ID MNXR137337 (PR #220) | model.S(607,746) curated (PR #222)

40. ribonucleotide reductase (r_0978)
   GDP + H+ + TRX1 -> dGDP + H2O + TRX1 disulphide  (cytoplasm)
   Genes: RNR1 or RNR4 or RNR3 or RNR2
   Note: alternative MetaNetX ID MNXR137338 (PR #220) | model.S(601,749) curated (PR #222)

41. ribonucleotide reductase (r_0979)
   GDP + H+ + TRX1 -> dGDP + H2O + TRX1 disulphide  (cytoplasm)
   Genes: RNR1 or RNR4 or RNR3 or RNR2
   Note: alternative MetaNetX ID MNXR137338 (PR #220) | model.S(607,750) curated (PR #222)

42. 5'-nucleotidase (AMP) (r_1613)
   AMP + H2O -> adenosine + phosphate  (cytoplasm)

43. adenosine deaminase (r_0140)
   adenosine + H+ + H2O -> ammonium + inosine  (cytoplasm)
   Genes: AAH1

44. insosine kinase (r_1850)
   ATP + inosine -> ADP + H+ + IMP  (cytoplasm)

45. adenosine kinase (r_0142)
   adenosine + ATP -> ADP + AMP + H+  (cytoplasm)
   Genes: ADO1

46. adenosine phosphorylase (r_4749)
   adenosine + phosphate <-> adenine + alpha-D-ribose 1-phosphate(2-)  (cytoplasm)
   Genes: PNP1
   Note: New rxns from databases curation (PR #304)

47. adenine deaminase (r_0138)
   adenine + H+ + H2O -> ammonium + hypoxanthine  (cytoplasm)
   Genes: AAH1

48. adenine phosphoribosyltransferase (r_0139)
   adenine + PRPP -> AMP + diphosphate  (cytoplasm)
   Genes: APT2 or APT1

49. ATP deamination (r_1722)
   ATP + H+ + H2O -> ammonium + ITP  (cytoplasm)

50. ADP deamination (r_1724)
   ADP + H+ + H2O -> ammonium + IDP  (cytoplasm)

51. ADP-ribose pyrophosphatase (EC 3.6.1.13) (ADP-ribose diphosphatase) (ADP-ribose phosphohydrolase) (Adenosine diphosphoribose pyrophosphatase) (ADPR-PPase) (r_4160)
   H2O + ADP-ribose <-> AMP + 2 H+ + D-ribofuranose 5-phosphate  (cytoplasm)
   Genes: YSA1
   Note: added after new annotation (PR #142)

52. alkaline phosphatase (r_4345)
   H2O + guanosine 2'-monophosphate -> guanosine + phosphate  (cytoplasm)

53. guanosine kinase (r_1821)
   ATP + guanosine -> ADP + GMP + H+  (cytoplasm)

54. Guanosine 3'-phosphate phosphohydrolase (r_4347)
   H2O + 3'-GMP -> guanosine + phosphate  (cytoplasm)

55. adenosine 3'-phosphate phosphohydrolase (r_4376)
   H2O + 3'-AMP -> adenosine + phosphate  (cytoplasm)

56. alkaline phosphatase (r_4495)
   adenosine 2'-phosphate + H2O -> adenosine + phosphate  (cytoplasm)

57. guanylate cyclase (r_4766)
   GTP -> 3',5'-cyclic GMP + diphosphate  (cytoplasm)
   Genes: CYR1
   Note: New rxns from databases curation (PR #304)

58. 3',5'-cyclic-nucleotide phosphodiesterase (r_0036)
   3',5'-cyclic GMP + H2O -> GMP + H+  (cytoplasm)
   Genes: PDE2

59. bis(5'-adenosyl)-triphosphatase (r_4769)
   H2O + P(1),P(3)-bis(5'-adenosyl) triphosphate -> ADP + AMP + 2 H+  (cytoplasm)
   Genes: HNT2
   Note: New rxns from databases curation (PR #304)